Path2Models BMID000000141237: Polyketide sugar unit biosynthesis
Organism: Streptococcus gordonii str. Challis substr. CH1
4 reactions and 6 genes.
The model assigns no subsystems; reactions are grouped by the KEGG pathway of their KEGG reaction, so a group may be only a fragment of its pathway. Arrows are two-way because the pipeline did not curate directions.

1. dTDP-6-deoxy-L-talose:NADP+ 4-oxidoreductase, EC 1.1.1.133, 1.1.1.134
   H(+) + dTDP-4-dehydro-6-deoxy-L-mannose(2-) + NADPH <=> NADP(+) + dTDP-6-deoxy-beta-L-mannose  (intracellular)
   Genes: SGO_1020

2. dTDP-4-dehydro-6-deoxy-D-glucose 3,5-epimerase, EC 5.1.3.13
   dTDP-4-dehydro-6-deoxy-L-mannose(2-) <=> dTDP-4-dehydro-6-deoxy-alpha-D-glucose  (intracellular)
   Genes: SGO_1010

3. dTDPglucose 4,6-hydro-lyase, EC 4.2.1.46
   H2O + dTDP-4-dehydro-6-deoxy-alpha-D-glucose <=> dTDP-alpha-D-glucose  (intracellular)
   Genes: SGO_1011 or SGO_2016 or SGO_2024

4. dTTP:alpha-D-glucose-1-phosphate thymidylyltransferase, EC 2.7.7.24, 2.7.7.33
   H(+) + diphosphate(3-) + dTDP-alpha-D-glucose <=> H(+) + dTTP(3-) + alpha-D-glucose 1-phosphate(2-)  (intracellular)
   Genes: SGO_1009

Genes: SGO_1020, SGO_1010, SGO_1011, SGO_2016, SGO_2024, SGO_1009